Path2Models BMID000000140946: Tropane, piperidine and pyridine alkaloid biosynthesis
Organism: Spirochaeta smaragdinae (strain DSM 11293 / JCM 15392 / SEBR 4228)
3 reactions and 3 genes.
The model assigns no subsystems; reactions are grouped by the KEGG pathway of their KEGG reaction, so a group may be only a fragment of its pathway. Arrows are two-way because the pipeline did not curate directions.

reaction | equation | compartment | EC | gene rule | PMID
L-Phenylalanine:2-oxoglutarate aminotransferase | 2-oxoglutarate + L-phenylalanine <-> keto-phenylpyruvate + L-glutamate | intracellular | 2.6.1.1, 2.6.1.24, 2.6.1.42, 2.6.1.5, 2.6.1.57, 2.6.1.58, 2.6.1.60, 2.6.1.7, 2.6.1.9 | Spirs_2272 or Spirs_0233 or Spirs_3996 | -
L-phenylalanine:pyruvate aminotransferase | pyruvate + L-phenylalanine <-> keto-phenylpyruvate + L-alanine zwitterion | intracellular | 2.6.1.58 | Spirs_0233 or Spirs_2272 or Spirs_3996 | -
(S)-2-Amino-6-oxohexanoate hydro-lyase (spontaneous) | H(+) + H2O + L-1-piperideine-6-carboxylate <-> allysine zwitterion | intracellular | 1.4.1.18 | - | -

Genes: Spirs_2272, Spirs_0233, Spirs_3996